Cholesterol metabolism in Streptococcus pneumoniae GA60190
Subsystem of AGORA2 Streptococcus pneumoniae GA60190, a genome-scale metabolic model of Streptococcus pneumoniae GA60190, version 2.01. It holds 3 reactions and 2 genes.

1. Dimethylallyltranstransferase, EC 2.5.1.1
   Dimethylallyl diphosphate + Isopentenyl diphosphate → Geranyl diphosphate + Diphosphate  (cytosol)
   Genes: unknown genes and CN14_RS08635 and unknown gene
   Rhea 22411; KEGG R01658; MetaNetX MNXR97512

2. Geranyltranstransferase, EC 2.5.1.10
   Geranyl diphosphate + Isopentenyl diphosphate → Farnesyl diphosphate + Diphosphate  (cytosol)
   Genes: unknown genes and CN14_RS08635 and unknown gene
   Rhea 19364; KEGG R02003; MetaNetX MNXR99634

3. Farnesyltranstransferase (Trans, Trans, Cis-Geranylgeranyl Diphosphate-Generating), EC 2.5.1.-
   Farnesyl diphosphate + Isopentenyl diphosphate → Diphosphate + trans,trans,cis-Geranylgeranyl diphosphate  (cytosol)
   Genes: CN14_RS04525
   MetaNetX MNXR99666

Genes: CN14_RS08635, CN14_RS04525